Pyruvate metabolism in Rickettsia canadensis str. CA410
Subsystem of Path2Models BMID000000140360, a genome-scale metabolic model of Rickettsia canadensis str. CA410. It holds 14 reactions and 16 genes.
The model assigns no subsystems; reactions are grouped by the KEGG pathway of their KEGG reaction, so a group may be only a fragment of its pathway. Arrows are two-way because the pipeline did not curate directions.

- succinate(2-) + Ubiquinone <=> Ubiquinol + fumarate(2-) in the intracellular. Succinate:ubiquinone oxidoreductase (EC 1.3.5.1), encoded by RCA_00200 or RCA_00625 or RCA_00635 or RCA_00640.
- H2O + fumarate(2-) <=> (S)-malate in the intracellular. (S)-malate hydro-lyase (fumarate-forming) (EC 4.2.1.2), encoded by RCA_04045.
- H(+) + NADH(2-) + oxaloacetate <=> NAD(+) + (S)-malate in the intracellular. (S)-malate:NAD+ oxidoreductase (EC 1.1.1.299, 1.1.1.37, 1.1.1.38), encoded by RCA_03215.
- CO(2) + pyruvate + NADPH <=> NADP(+) + (S)-malate in the intracellular. (S)-Malate:NADP+ oxidoreductase(oxaloacetate-decarboxylating) (EC 1.1.1.38, 1.1.1.39, 1.1.1.40, 4.1.1.3), encoded by RCA_03250.
- NAD(+) + (S)-malate <=> NADH(2-) + CO(2) + pyruvate in the intracellular. (S)-malate:NAD+ oxidoreductase (decarboxylating) (EC 1.1.1.38, 1.1.1.39, 1.1.1.40, 4.1.1.3), encoded by RCA_03250.
- H(+) + H(+) + pyruvate + Thiamine diphosphate <=> CO(2) + 2-Hydroxyethyl-ThPP in the intracellular. pyruvate:thiamin diphosphate acetaldehydetransferase (decarboxylating) (EC 1.2.4.1, 2.2.1.6, 4.1.1.1), encoded by RCA_01420 or RCA_01425 or RCA_02335 or RCA_02515 or RCA_04750.
- H(+) + [Dihydrolipoyllysine-residue acetyltransferase] S-acetyldihydrolipoyllysine + Thiamine diphosphate <=> 2-Hydroxyethyl-ThPP + Enzyme N6-(lipoyl)lysine in the intracellular. R03270 (EC 1.2.4.1), encoded by RCA_01420 or RCA_01425 or RCA_02335 or RCA_02515 or RCA_04750.
- H(+) + NADH(2-) + Enzyme N6-(lipoyl)lysine <=> dihydrolipoylprotein + NAD(+) in the intracellular. enzyme N6-(dihydrolipoyl)lysine:NAD+ oxidoreductase (EC 1.8.1.4), encoded by RCA_02335 or RCA_04750 or RCA_00910 or RCA_00915 or RCA_01420 or RCA_01425 or RCA_02515.
- dihydrolipoylprotein + acetyl-CoA(4-) <=> CoA + [Dihydrolipoyllysine-residue acetyltransferase] S-acetyldihydrolipoyllysine in the intracellular. acetyl-CoA:enzyme N6-(dihydrolipoyl)lysine S-acetyltransferase (EC 2.3.1.12), encoded by RCA_02515 or RCA_01420 or RCA_01425 or RCA_02335 or RCA_04750.
- H(+) + CO(2) + reduced ferredoxin + acetyl-CoA(4-) <=> CoA + oxidized ferredoxin + pyruvate in the intracellular. pyruvate:ferredoxin 2-oxidoreductase (CoA-acetylating) (EC 1.2.7.-, 1.2.7.1), encoded by RCA_01420 or RCA_01425 or RCA_02335 or RCA_02515 or RCA_04750.
- pyruvate + ATP + phosphate <=> H(+) + diphosphate(3-) + AMP + phosphoenolpyruvate in the intracellular. ATP:pyruvate,phosphate phosphotransferase (EC 2.7.9.1), encoded by RCA_02595.
- pyruvate + ATP <=> H(+) + ADP + phosphoenolpyruvate in the intracellular. ATP:pyruvate 2-O-phosphotransferase (EC 2.7.1.40), encoded by RCA_00250.
- CoA + pyruvate <=> acetyl-CoA(4-) + formate in the intracellular. Acetyl-CoA:formate C-acetyltransferase (EC 1.97.1.4, 2.3.1.54), encoded by RCA_01420 or RCA_01425 or RCA_02335 or RCA_02515 or RCA_04750.
- H(+) + oxaloacetate + NADPH <=> NADP(+) + (S)-malate in the intracellular. (S)-malate:NADP+ oxidoreductase (EC 1.1.1.299, 1.1.1.82), encoded by RCA_03215.

Genes: RCA_01420, RCA_01425, RCA_02335, RCA_02515, RCA_04750, RCA_00910, RCA_00915, RCA_04045, RCA_03215, RCA_02595, RCA_03250, RCA_00250, RCA_00200, RCA_00625, RCA_00635, RCA_00640